AGORA 1.03 Faecalibacterium prausnitzii M21/2: Cell wall biosynthesis
Organism: Faecalibacterium prausnitzii M21/2
47 reactions and 21 genes.

1. R07384 (CDPEAS)
   CMP + 2 H+ + Plasmenylethanolamine <-> 1-Alkenyl-2-acylglycerol + CDP-ethanolamine(1-)  (cytosol)
   Genes: g.1374.peg.1949 or g.1374.peg.2002

2. CDP-glycerol polyglycerophosphate glycerophosphotransferase (CDPGLYCGPT)
   N-Acetyl-beta-D-mannosaminyl-1,4-N-acetyl-D- glucosaminyldiphosphoundecaprenol + 45 CDPglycerol <-> 45 CMP + 45 H+ + Prenol-45n teichoic acid  (cytosol)
   Genes: unknown gene

3. D-alanine-polyphosphoribitol ligase (ALAPGPL)
   45 D-alanine + 45 ATP + Prenol-45n teichoic acid -> 45 AMP + 45 H2O + 45 Diphosphate + Prenol-45n teichoic acid-alanine substituted  (cytosol)
   Genes: unknown gene

4. Teichoic acid D-alanine substituted export (TECAAE)
   Peptidoglycan polymer (n-1 subunits) + Prenol-45n teichoic acid-alanine substituted <-> glycerol teichoic acid (n=45), linked, D-ala substituted + Undecaprenyl phosphate  (cytosol)
   Genes: unknown gene and g.1374.peg.73

5. UDP-N-acetylglucosamine:undecaprenylphosphate N-acetylglucosamine -1-phosphate transferase (ACGAMT)
   UDP-N-acetyl-alpha-D-glucosamine(2-) + Undecaprenyl phosphate -> UMP + Undecaprenyl diphospho N-acetyl-glucosamine  (cytosol)
   Genes: unknown gene

6. Minor teichoic acid synthesis (n=30) (TECA4S)
   H2O + 30 UDP-N-acetyl-D-galactosamine(2-) + 30 UDPglucose <-> minor teichoic acid (acetylgalactosamine glucose phosphate, n=30) + 30 UDP + 30 UMP  (cytosol)
   Genes: unknown gene

7. phospho-N-acetylmuramoyl-pentapeptide-transferase (gamma-glutamate) (PAPPT2), EC 2.7.8.13
   UDP-N-acetylmuramoyl-L-alanyl-gamma-D-glutamyl-L-lysyl-D-alanyl-D-alanine + Undecaprenyl phosphate -> Undecaprenyl-diphospho-N-acetylmuramoyl-L-alanyl-gamma-D-glutamyl-L-lysyl-D-alanyl-D-alanine + UMP  (cytosol)
   Genes: g.1374.peg.2002 or g.1374.peg.1949

8. UDP-N-acetylglucosamine-N-acetylmuramyl-(pentapeptide)pyrophosphoryl-undecaprenol N-acetylglucosamine transferase (UAGPT2), EC 2.4.1.227
   Undecaprenyl-diphospho-N-acetylmuramoyl-L-alanyl-gamma-D-glutamyl-L-lysyl-D-alanyl-D-alanine + UDP-N-acetyl-alpha-D-glucosamine(2-) -> H+ + Undecaprenyl-diphospho-N-acetylmuramoyl-(N-acetylglucosamine)-L-alanyl-gamma-D-glutamyl-L-lysyl-D-alanyl-D-alanine + UDP  (cytosol)
   Genes: g.1374.peg.2232

9. glutamine synthetase (uaaGgla) (GLNSP2), EC 6.3.1.2, 6.3.5.-
   ATP + Ammonium + Undecaprenyl-diphospho-N-acetylmuramoyl-(N-acetylglucosamine)-L-alanyl-gamma-D-glutamyl-L-lysyl-D-alanyl-D-alanine -> ADP + H+ + phosphate + Undecaprenyl-diphospho-N-acetylmuramoyl-(N-acetylglucosamine)-L-alanyl-D-isoglutaminyl-L-lysyl-D-alanyl-D-alanine  (cytosol)
   Genes: g.1374.peg.1233

10. phospho-N-acetylmuramoyl-pentapeptide-transferase (meso-2,6-diaminopimelate) (PAPPT3), EC 2.7.8.13
   Undecaprenyl phosphate + UDP-N-acetylmuramoyl-L-alanyl-D-glutamyl-meso-2,6-diaminopimeloyl-D-alanyl-D-alanine -> Undecaprenyl-diphospho-N-acetylmuramoyl-L-alanyl-D-glutamyl-meso-2,6-diaminopimeloyl-D-alanyl-D-alanine + UMP  (cytosol)
   Genes: g.1374.peg.1949 or g.1374.peg.2002

11. UDP-N-acetylglucosamine-N-acetylmuramyl-(pentapeptide)pyrophosphoryl-undecaprenol N-acetylglucosamine transferase (UAGPT3), EC 2.4.1.227
   UDP-N-acetyl-alpha-D-glucosamine(2-) + Undecaprenyl-diphospho-N-acetylmuramoyl-L-alanyl-D-glutamyl-meso-2,6-diaminopimeloyl-D-alanyl-D-alanine -> H+ + Undecaprenyl-diphospho-N-acetylmuramoyl-(N-acetylglucosamine)-L-ala-D-glu-meso-2,6-diaminopimeloyl-D-ala-D-ala + UDP  (cytosol)
   Genes: g.1374.peg.2232

12. glutamine synthetase (uaagmda) (GLNSP3), EC 6.3.1.2
   ATP + Ammonium + Undecaprenyl-diphospho-N-acetylmuramoyl-(N-acetylglucosamine)-L-ala-D-glu-meso-2,6-diaminopimeloyl-D-ala-D-ala -> ADP + H+ + phosphate + Undecaprenyl-diphospho-N-acetylmuramoyl-(N-acetylglucosamine)-L-alanyl-D-glutaminyl-meso-2,6-diaminopimeloyl-D-alanyl-D-alanine  (cytosol)
   Genes: g.1374.peg.1233

13. Peptidoglycan subunit synthesis (PEPGLY)
   Peptidoglycan polymer (n-1 subunits) + H+ + Undecaprenyl-diphospho-N-acetylmuramoyl-(N-acetylglucosamine)-L-ala-D-glu-meso-2,6-diaminopimeloyl-D-ala-D-ala -> Peptidoglycan polymer (n subunits) + CO2 + Undecaprenyl diphosphate  (cytosol)
   Genes: g.1374.peg.406

14. undecaprenyl-diphosphatase (UDCPDP)
   H2O + Undecaprenyl diphosphate -> H+ + phosphate + Undecaprenyl phosphate  (cytosol)
   Genes: g.1374.peg.834

15. Teichoic acid glucose substituted export (TECAGE)
   Peptidoglycan polymer (n-1 subunits) + Prenol-45n teichoic acid-glucose substituted <-> glycerol teichoic acid (n=45), linked, glucose substituted + Undecaprenyl phosphate  (cytosol)
   Genes: unknown gene and g.1374.peg.73

16. Teichoic acid unsubstituted export (TECAUE)
   Peptidoglycan polymer (n-1 subunits) + Prenol-45n teichoic acid <-> glycerol teichoic acid (n=45), linked, unsubstituted + Undecaprenyl phosphate  (cytosol)
   Genes: g.1374.peg.73 and unknown gene

17. Polyglycerol-phosphate alpha-glucosyltransferase (PGPGT)
   Prenol-45n teichoic acid + 45 UDPglucose <-> 45 H+ + Prenol-45n teichoic acid-glucose substituted + 45 UDP  (cytosol)
   Genes: unknown gene

18. Ethanolamine ammonia-lyase (ETHAAL), EC 4.3.1.7
   Ethanolamine -> acetaldehyde + Ammonium  (cytosol)
   Genes: g.1374.peg.2726

19. glucosamine-1-phosphate N-acetyltransferase (G1PACT), EC 2.3.1.157, 2.3.1.4
   Acetyl-CoA + D-Glucosamine 1-phosphate -> N-Acetyl-D-glucosamine 1-phosphate + CoA + H+  (cytosol)
   Genes: 411485.10.peg.350

20. glutamine synthetase (uaaAgld) (GLNSP1), EC 6.3.1.2
   ATP + Ammonium + Undecaprenyl-diphospho-N-acetylmuramoyl-(N-acetylglucosamine)-L-alanyl-D-glutamyl-L-lysyl-D-alanyl-D-alanine -> ADP + H+ + phosphate + Undecaprenyl-diphospho-N-acetylmuramoyl-(N-acetylglucosamine)-L-alanyl-D-glutaminyl-L-lysyl-D-alanyl-D-alanine  (cytosol)
   Genes: g.1374.peg.1233

21. Hexadecanoyl(palmitoyl)-glycerol-3-phosphate O-acyltransferase (HDG3PACT)
   Glycerol 3-phosphate + fa6coa,Iso-C16:0 CoA Isohexadecanoyl-CoA <-> 1-hexadecanoyl-sn-glycerol 3-phosphate + CoA  (cytosol)
   Genes: g.1374.peg.1178 and g.1374.peg.2144

22. isoheptadecanoyl-UDP-glucosyltransferase (monoglucosyl) (IHDUDPMG)
   1,2-Diisoheptadecanoyl-sn-glycerol + UDPglucose <-> H+ + Monoglucosyl-1,2 diisoheptadecanoylglycerol + UDP  (cytosol)
   Genes: unknown gene

23. isoheptadecanoyl-UDP-glucosyltransferase (diglucosyl) (IHDUDPG)
   Monoglucosyl-1,2 diisoheptadecanoylglycerol + UDPglucose <-> Diglucosyl-1,2 diisoheptadecanoylglycerol + H+ + UDP  (cytosol)
   Genes: unknown gene

24. isoheptadecanoyl-lipoteichoic acid synthesis (n=24), linked, unsubstituted (TECA1SI17)
   24 CDPglycerol + Diglucosyl-1,2 diisoheptadecanoylglycerol <-> 24 CMP + 24 H+ + Isoheptadecanoyllipoteichoic acid (n=24), linked, unsubstituted  (cytosol)
   Genes: unknown gene

25. Isoheptadecanoyl-lipoteichoic acid synthesis n=24 linked glucose substituted (TECA2SI17)
   Isoheptadecanoyllipoteichoic acid (n=24), linked, unsubstituted + 24 UDPglucose <-> 24 H+ + Isoheptadecanoyllipoteichoic acid (n=24), linked, glucose substituted + 24 UDP  (cytosol)
   Genes: unknown gene

26. Isoheptadecanoyl-lipoteichoic acid synthesis n=24 unlinked D-alanine substituted (TECA3SI17)
   24 D-alanine + 24 ATP + Isoheptadecanoyllipoteichoic acid (n=24), linked, unsubstituted -> 24 AMP + 24 H2O + Isoheptadecanoyllipoteichoic acid (n=24), linked, D-alanine substituted + 24 Diphosphate  (cytosol)
   Genes: unknown gene

27. isoheptadecanoyl-lipoteichoic acid synthesis (n=24), linked, N-acetylglucosamine substituted (TECA5SI17)
   Isoheptadecanoyllipoteichoic acid (n=24), linked, unsubstituted + 24 UDP-N-acetyl-alpha-D-glucosamine(2-) <-> 24 H+ + Isoheptadecanoyllipoteichoic acid (n=24), linked, N-acetyl-D-glucosamine + 24 UDP  (cytosol)
   Genes: unknown gene

28. phosphoglucosamine mutase (PGAMT), EC 5.4.2.10
   D-Glucosamine 1-phosphate <-> D-Glucosamine 6-phosphate  (cytosol)
   Genes: 411485.10.peg.2267 or 411485.10.peg.2492 or 411485.10.peg.882

29. Stearoyl-glycerol-3-phosphate O-acyltransferase (SGAT)
   Glycerol 3-phosphate + Stearoyl-CoA (n-C18:0CoA) -> 1-octadecanoyl-sn-glycerol 3-phosphate + CoA  (cytosol)
   Genes: g.1374.peg.1178 and g.1374.peg.2144

30. Stearoyl-UDP-glucosyltransferase monoglucosyl (SUDPMGT)
   1,2-Diacyl-sn-glycerol (dioctadecanoyl, n-C18:0) + UDPglucose -> H+ + Monoglucosyl-1,2 distearoylglycerol + UDP  (cytosol)
   Genes: unknown gene

31. Stearoyl-UDP-glucosyltransferase diglucosyl (SUDPDGT)
   Monoglucosyl-1,2 distearoylglycerol + UDPglucose -> Diglucosyl-1,2 distearoylglycerol + H+ + UDP  (cytosol)
   Genes: unknown gene

32. stearoyl-lipoteichoic acid synthesis (n=24), linked, unsubstituted (TECA1S180)
   24 CDPglycerol + Diglucosyl-1,2 distearoylglycerol <-> 24 CMP + 24 H+ + Stearoyllipoteichoic acid (n=24), linked, unsubstituted  (cytosol)
   Genes: unknown gene

33. Stearoyl-lipoteichoic acsd synthesis n=24 linked glucose substituted (TECA2S180)
   Stearoyllipoteichoic acid (n=24), linked, unsubstituted + 24 UDPglucose <-> 24 H+ + Stearoyllipoteichoic acid (n=24), linked, glucose substituted + 24 UDP  (cytosol)
   Genes: unknown gene

34. Stearoyl-lipoteichoic acid synthesis n=24 unlinked D-alanine substituted (TECA3S180)
   24 D-alanine + 24 ATP + Stearoyllipoteichoic acid (n=24), linked, unsubstituted -> 24 AMP + 24 H2O + 24 Diphosphate + Stearoyllipoteichoic acid (n=24), linked, D-alanine substituted  (cytosol)
   Genes: unknown gene

35. stearoyl-lipoteichoic acid synthesis (n=24), linked, N-acetylglucosamine substituted (TECA5S180)
   Stearoyllipoteichoic acid (n=24), linked, unsubstituted + 24 UDP-N-acetyl-alpha-D-glucosamine(2-) <-> 24 H+ + Stearoyllipoteichoic acid (n=24), linked, N-acetyl-D-glucosamine + 24 UDP  (cytosol)
   Genes: unknown gene

36. Tetradecanoyl-CoA(myristoyl)-glycerol-3-phosphate O-acyltransferase (TDG3PACT)
   Glycerol 3-phosphate + Tetradecanoyl-CoA (n-C14:0CoA) <-> 1-tetradecanoyl-sn-glycerol 3-phosphate + CoA  (cytosol)
   Genes: g.1374.peg.1178 and g.1374.peg.2144

37. DTDP-4-Dehydrorhamnose 3, 5-Epimerase (TDPDRE), EC 5.1.3.13
   dTDP-4-dehydro-6-deoxy-alpha-D-glucose(2-) -> dTDP-4-dehydro-6-deoxy-L-mannose(2-)  (cytosol)
   Genes: g.1374.peg.364

38. anteisoheptadecanoyl-lipoteichoic acid synthesis (n=24), linked, unsubstituted (TECA1SAI17)
   24 CDPglycerol + Diglucosyl-1,2 dianteisoheptadecanoylglycerol <-> Anteisoheptadecanoyllipoteichoic acid (n=24), linked, unsubstituted + 24 CMP + 24 H+  (cytosol)
   Genes: unknown gene

39. Anteisoheptadecanoyl-lipoteichoic acid synthesis n=24 linked glucose substituted (TECA2SAI17)
   Anteisoheptadecanoyllipoteichoic acid (n=24), linked, unsubstituted + 24 UDPglucose <-> Anteisoheptadecanoyllipoteichoic acid (n=24), linked, glucose substituted + 24 H+ + 24 UDP  (cytosol)
   Genes: unknown gene

40. Anteisoheptadecanoyl-lipoteichoic acid synthesis n=24 unlinked D-alanine substituted (TECA3SAI17)
   Anteisoheptadecanoyllipoteichoic acid (n=24), linked, unsubstituted + 24 D-alanine + 24 ATP -> Anteisoheptadecanoyllipoteichoic acid (n=24), linked, D-alanine substituted + 24 AMP + 24 H2O + 24 Diphosphate  (cytosol)
   Genes: unknown gene

41. anteisoheptadecanoyl-lipoteichoic acid synthesis (n=24), linked, N-acetylglucosamine substituted (TECA5SAI17)
   Anteisoheptadecanoyllipoteichoic acid (n=24), linked, unsubstituted + 24 UDP-N-acetyl-alpha-D-glucosamine(2-) <-> Anteisoheptadecanoyllipoteichoic acid (n=24), linked, N-acetyl-D-glucosamine + 24 H+ + 24 UDP  (cytosol)
   Genes: unknown gene

42. UDP-N-acetylenolpyruvoylglucosamine reductase (UAPGR), EC 1.3.1.98
   H+ + NADPH + UDP-N-acetyl-3-O-(1-carboxyvinyl)-D-glucosamine -> NADP+ + UDP-N-acetylmuramate  (cytosol)
   Genes: g.1374.peg.1553

43. UDP-N-acetylmuramoyl-L-alanine synthetase (UAMAS), EC 6.3.2.8
   L-alanine + ATP + UDP-N-acetylmuramate -> ADP + H+ + phosphate + UDP-N-acetylmuramoyl-L-alanine  (cytosol)
   Genes: g.1374.peg.2664

44. UDP-N-acetylmuramoyl-L-alanyl-D-glutamate synthetase (UAMAGS), EC 6.3.2.9
   ATP + D-Glutamate + UDP-N-acetylmuramoyl-L-alanine -> ADP + H+ + phosphate + UDP-N-acetylmuramoyl-L-alanyl-D-glutamate  (cytosol)
   Genes: g.1374.peg.1388

45. UDP-N-acetylmuramoyl-L-alanyl-D-glutamyl-meso-2,6-diaminopimelate synthetase (UAAGDS), EC 6.3.2.13
   meso-2,6-Diaminoheptanedioate + ATP + UDP-N-acetylmuramoyl-L-alanyl-D-glutamate -> ADP + H+ + phosphate + UDP-N-acetylmuramoyl-L-alanyl-D-gamma-glutamyl-meso-2,6-diaminopimelate  (cytosol)
   Genes: g.1374.peg.2424

46. UDP-N-acetylmuramoyl-L-alanyl-D-glutamyl-meso-2,6-diaminopimeloyl-D-alanyl-D-alanine synthetase (UGMDDS), EC 6.3.2.10
   D-Alanyl-D-alanine + ATP + UDP-N-acetylmuramoyl-L-alanyl-D-gamma-glutamyl-meso-2,6-diaminopimelate -> ADP + H+ + phosphate + UDP-N-acetylmuramoyl-L-alanyl-D-glutamyl-meso-2,6-diaminopimeloyl-D-alanyl-D-alanine  (cytosol)
   Genes: g.1374.peg.2643

47. Undecaprenyl diphosphate synthase (UDCPDPS), EC 2.5.1, 2.5.1.31, 2.5.1.
   Farnesyl diphosphate + 8 Isopentenyl diphosphate -> 8 Diphosphate + Undecaprenyl diphosphate  (cytosol)
   Genes: g.1374.peg.93

Genes: g.1374.peg.1949, g.1374.peg.2002, g.1374.peg.2726, 411485.10.peg.350, g.1374.peg.1233, g.1374.peg.1178, g.1374.peg.2144, g.1374.peg.406, 411485.10.peg.2267, 411485.10.peg.2492, 411485.10.peg.882, g.1374.peg.364, g.1374.peg.73, g.1374.peg.2424, g.1374.peg.2232, g.1374.peg.1388, g.1374.peg.2664, g.1374.peg.1553, g.1374.peg.834, g.1374.peg.93, g.1374.peg.2643